Ascorbate and aldarate metabolism in Acetobacter pasteurianus IFO 3283-32
Subsystem of Path2Models BMID000000141769, a genome-scale metabolic model of Acetobacter pasteurianus IFO 3283-32. It holds 2 reactions and 2 genes.
The model assigns no subsystems; reactions are grouped by the KEGG pathway of their KEGG reaction, so a group may be only a fragment of its pathway. Arrows are two-way because the pipeline did not curate directions.

- H2O + UDP-D-glucose(2-) + 2 NAD(+) <-> 3 H(+) + 2 NADH(2-) + UDP-alpha-D-glucuronate(3-) in the intracellular. UDP-glucose:NAD+ 6-oxidoreductase (EC 1.1.1.22), encoded by APA32_17690.
- H2O + L-gulono-1,4-lactone <-> H(+) + L-gulonate in the intracellular. L-Gulono-1,4-lactone lactonohydrolase (EC 3.1.1.17, 3.1.1.25), encoded by APA32_06170.